85/88 kDa calcium-independent phospholipase A2 (gene PLA2G6, UniProt O60733, HMDBP00068, locus 22q13.1); also called CaI-PLA2, GVI PLA2, Group VI phospholipase A2, iPLA2, Intracellular membrane-associated calcium-independent phospholipase A2 beta, Patatin-like phospholipase domain-containing protein 9, iPLA2-beta, PNPLA9 (part 1 of 11)

Organism: Homo sapiens
EC: 3.1.1.4, 3.1.1.5, 3.1.2.2
Location: Isoform SH-iPLA2:Cytoplasm
General function: Involved in metabolic process
Specific function: Catalyzes the release of fatty acids from phospholipids. It has been implicated in normal phospholipid remodeling, nitric oxide-induced or vasopressin-induced arachidonic acid release and in leukotriene and prostaglandin production. May participate in fas mediated apoptosis and in regulating transmembrane ion flux in glucose-stimulated B-cells. Has a role in cardiolipin (CL) deacylation. Required for both speed and directionality of monocyte MCP1/CCL2-induced chemotaxis through regulation of F-actin polymerization at the pseudopods. Isoform ankyrin-iPLA2-1 and isoform ankyrin-iPLA2-2, which lack the catalytic domain, are probably involved in the negative regulation of iPLA2 activity.
Domains: Ank (PF00023), Patatin (PF01734)

Reactions:
Phosphatidylcholine + Water = 1-acylglycerophosphocholine + a carboxylate (experimental data)
Phosphatidylcholine + Water = 1-Acyl-sn-glycero-3-phosphocholine + Fatty acid (experimental data; R01315)
Phosphatidylcholine + Water = 1-Acyl-sn-glycero-3-phosphocholine + Arachidonic acid (experimental data; R01317)
Phosphatidylethanolamine + Water = 1-Acyl-sn-glycero-3-phosphoethanolamine + Fatty acid (experimental data; R02053)
Phosphatidylcholine + Water = 1-Acyl-sn-glycero-3-phosphocholine + Linoleic acid (experimental data; R07064)
O-1-Alk-1-enyl-2-acyl-sn-glycero-3-phosphoethanolamine + Water = 1-(1-Alkenyl)-sn-glycero-3-phosphoethanolamine + Carboxylate (experimental data; R07379)
1-Radyl-2-acyl-sn-glycero-3-phosphocholine + Water = 1-Organyl-2-lyso-sn-glycero-3-phosphocholine + Carboxylate (experimental data; R07387)
Phosphatidylcholine + Water = 1-Acyl-sn-glycero-3-phosphocholine + alpha-Linolenic acid (experimental data; R07859)

Pathways:
alpha-Linolenic acid metabolism (map00592); Arachidonic acid metabolism (map00590); Ether lipid metabolism (map00565); Fc gamma R-mediated phagocytosis (map04666); Glycerophospholipid metabolism (map00564); Linoleic acid metabolism (map00591); Vascular smooth muscle contraction (map04270)

Associated metabolites:
Fe2+; PC(16:0/16:0); PC(18:1(9Z)/18:1(9Z)); PC(14:0/14:0); PC(14:0/14:1(9Z)); PC(14:0/15:0); PC(14:0/16:0); PC(14:0/16:1(9Z)); PC(14:0/18:0); PC(14:0/18:1(11Z)); PC(14:0/18:1(9Z)); PC(14:0/18:2(9Z,12Z)); PC(14:0/18:3(6Z,9Z,12Z)); PC(14:0/18:3(9Z,12Z,15Z)); PC(14:0/18:4(6Z,9Z,12Z,15Z)); PC(14:0/20:0); PC(14:0/20:1(11Z)); PC(14:0/20:2(11Z,14Z)); PC(14:0/20:3(5Z,8Z,11Z)); PC(14:0/20:3(8Z,11Z,14Z)); PC(14:0/20:4(5Z,8Z,11Z,14Z)); PC(14:0/20:4(8Z,11Z,14Z,17Z)); PC(14:0/20:5(5Z,8Z,11Z,14Z,17Z)); PC(14:0/22:0); PC(14:0/22:1(13Z)); PC(14:0/22:2(13Z,16Z)); PC(14:0/22:4(7Z,10Z,13Z,16Z)); PC(14:0/22:5(4Z,7Z,10Z,13Z,16Z)); PC(14:0/22:5(7Z,10Z,13Z,16Z,19Z)); PC(14:0/22:6(4Z,7Z,10Z,13Z,16Z,19Z)); PC(14:0/24:0); PC(14:0/24:1(15Z)); PC(14:0/P-16:0); PC(14:0/P-18:0); PC(14:0/P-18:1(11Z)); PC(14:0/P-18:1(9Z)); PC(14:1(9Z)/14:0); PC(14:1(9Z)/14:1(9Z)); PC(14:1(9Z)/15:0); PC(14:1(9Z)/16:0); PC(14:1(9Z)/16:1(9Z)); PC(14:1(9Z)/18:0); PC(14:1(9Z)/18:1(11Z)); PC(14:1(9Z)/18:1(9Z)); PC(14:1(9Z)/18:2(9Z,12Z)); PC(14:1(9Z)/18:3(6Z,9Z,12Z)); PC(14:1(9Z)/18:3(9Z,12Z,15Z)); PC(14:1(9Z)/18:4(6Z,9Z,12Z,15Z)); PC(14:1(9Z)/20:0); PC(14:1(9Z)/20:1(11Z)); PC(14:1(9Z)/20:2(11Z,14Z)); PC(14:1(9Z)/20:3(5Z,8Z,11Z)); PC(14:1(9Z)/20:3(8Z,11Z,14Z)); PC(14:1(9Z)/20:4(5Z,8Z,11Z,14Z)); PC(14:1(9Z)/20:4(8Z,11Z,14Z,17Z)); PC(14:1(9Z)/20:5(5Z,8Z,11Z,14Z,17Z)); PC(14:1(9Z)/22:0); PC(14:1(9Z)/22:1(13Z)); PC(14:1(9Z)/22:2(13Z,16Z)); PC(14:1(9Z)/22:4(7Z,10Z,13Z,16Z)); PC(14:1(9Z)/22:5(4Z,7Z,10Z,13Z,16Z)); PC(14:1(9Z)/22:5(7Z,10Z,13Z,16Z,19Z)); PC(14:1(9Z)/22:6(4Z,7Z,10Z,13Z,16Z,19Z)); PC(14:1(9Z)/24:0); PC(14:1(9Z)/24:1(15Z)); PC(14:1(9Z)/P-16:0); PC(14:1(9Z)/P-18:0); PC(14:1(9Z)/P-18:1(11Z)); PC(14:1(9Z)/P-18:1(9Z)); PC(15:0/14:0); PC(15:0/14:1(9Z)); PC(15:0/15:0); PC(15:0/16:0); PC(15:0/16:1(9Z)); PC(15:0/18:0); PC(15:0/18:1(11Z)); PC(15:0/18:1(9Z)); PC(15:0/18:2(9Z,12Z)); PC(15:0/18:3(6Z,9Z,12Z)); PC(15:0/18:3(9Z,12Z,15Z)); PC(15:0/18:4(6Z,9Z,12Z,15Z)); PC(15:0/20:0); PC(15:0/20:1(11Z)); PC(15:0/20:2(11Z,14Z)); PC(15:0/20:3(5Z,8Z,11Z)); PC(15:0/20:3(8Z,11Z,14Z)); PC(15:0/20:4(5Z,8Z,11Z,14Z)); PC(15:0/20:4(8Z,11Z,14Z,17Z)); PC(15:0/20:5(5Z,8Z,11Z,14Z,17Z)); PC(15:0/22:1(13Z)); PC(15:0/22:0); PC(15:0/22:2(13Z,16Z)); PC(15:0/22:4(7Z,10Z,13Z,16Z)); PC(15:0/22:5(4Z,7Z,10Z,13Z,16Z)); PC(15:0/22:5(7Z,10Z,13Z,16Z,19Z)); PC(15:0/22:6(4Z,7Z,10Z,13Z,16Z,19Z)); PC(15:0/24:0); PC(15:0/24:1(15Z)); PC(15:0/P-16:0); PC(15:0/P-18:0); PC(15:0/P-18:1(11Z)); PC(15:0/P-18:1(9Z)); PC(16:0/14:0); PC(16:0/14:1(9Z)); PC(16:0/15:0); PC(16:0/16:1(9Z)); PC(16:0/18:0); PC(16:0/18:1(11Z)); PC(16:0/18:1(9Z)); PC(16:0/18:2(9Z,12Z)); PC(16:0/18:3(6Z,9Z,12Z)); PC(16:0/18:3(9Z,12Z,15Z)); PC(16:0/18:4(6Z,9Z,12Z,15Z)); PC(16:0/20:0); PC(16:0/20:1(11Z)); PC(16:0/20:2(11Z,14Z)); PC(16:0/20:3(5Z,8Z,11Z)); PC(16:0/20:3(8Z,11Z,14Z)); PC(16:0/20:4(5Z,8Z,11Z,14Z)); PC(16:0/20:4(8Z,11Z,14Z,17Z)); PC(16:0/20:5(5Z,8Z,11Z,14Z,17Z)); PC(16:0/22:0); PC(16:0/22:1(13Z)); PC(16:0/22:2(13Z,16Z)); PC(16:0/22:4(7Z,10Z,13Z,16Z)); PC(16:0/22:5(4Z,7Z,10Z,13Z,16Z)); PC(16:0/22:5(7Z,10Z,13Z,16Z,19Z)); PC(16:0/22:6(4Z,7Z,10Z,13Z,16Z,19Z)); PC(16:0/24:0); PC(16:0/24:1(15Z)); PC(16:0/P-16:0); PC(16:0/P-18:0); PC(16:0/P-18:1(11Z)); PC(16:0/P-18:1(9Z)); PC(16:1(9Z)/14:0); PC(16:1(9Z)/14:1(9Z)); PC(16:1(9Z)/15:0); PC(16:1(9Z)/16:0); PC(16:1(9Z)/16:1(9Z)); PC(16:1(9Z)/18:0); PC(16:1(9Z)/18:1(11Z)); PC(16:1(9Z)/18:1(9Z)); PC(16:1(9Z)/18:2(9Z,12Z)); PC(16:1(9Z)/18:3(6Z,9Z,12Z)); PC(16:1(9Z)/18:3(9Z,12Z,15Z)); PC(16:1(9Z)/18:4(6Z,9Z,12Z,15Z)); PC(16:1(9Z)/20:0); PC(16:1(9Z)/20:1(11Z)); PC(16:1(9Z)/20:2(11Z,14Z)); PC(16:1(9Z)/20:3(5Z,8Z,11Z)); PC(16:1(9Z)/20:3(8Z,11Z,14Z)); PC(16:1(9Z)/20:4(5Z,8Z,11Z,14Z)); PC(16:1(9Z)/20:4(8Z,11Z,14Z,17Z)); PC(16:1(9Z)/20:5(5Z,8Z,11Z,14Z,17Z)); PC(16:1(9Z)/22:0); PC(16:1(9Z)/22:1(13Z)); PC(16:1(9Z)/22:2(13Z,16Z)); PC(16:1(9Z)/22:4(7Z,10Z,13Z,16Z)); PC(16:1(9Z)/22:5(4Z,7Z,10Z,13Z,16Z)); PC(16:1(9Z)/22:6(4Z,7Z,10Z,13Z,16Z,19Z)); PC(16:1(9Z)/22:5(7Z,10Z,13Z,16Z,19Z)); PC(16:1(9Z)/24:0); PC(16:1(9Z)/24:1(15Z)); PC(16:1(9Z)/P-16:0); PC(16:1(9Z)/P-18:0); PC(16:1(9Z)/P-18:1(11Z)); PC(16:1(9Z)/P-18:1(9Z)); PC(18:0/14:0); PC(18:0/14:1(9Z)); PC(18:0/15:0); PC(18:0/16:0); PC(18:0/16:1(9Z)); PC(18:0/18:0); PC(18:0/18:1(11Z)); PC(18:0/18:1(9Z)); PC(18:0/18:2(9Z,12Z)); PC(18:0/18:3(6Z,9Z,12Z)); PC(18:0/18:3(9Z,12Z,15Z)); PC(18:0/18:4(6Z,9Z,12Z,15Z)); PC(18:0/20:0); PC(18:0/20:1(11Z)); PC(18:0/20:2(11Z,14Z)); PC(18:0/20:3(5Z,8Z,11Z)); PC(18:0/20:3(8Z,11Z,14Z)); PC(18:0/20:4(5Z,8Z,11Z,14Z)); PC(18:0/20:4(8Z,11Z,14Z,17Z)); PC(18:0/20:5(5Z,8Z,11Z,14Z,17Z)); PC(18:0/22:0); PC(18:0/22:1(13Z)); PC(18:0/22:2(13Z,16Z)); PC(18:0/22:4(7Z,10Z,13Z,16Z)); PC(18:0/22:5(4Z,7Z,10Z,13Z,16Z)); PC(18:0/22:5(7Z,10Z,13Z,16Z,19Z)); PC(18:0/22:6(4Z,7Z,10Z,13Z,16Z,19Z)); PC(18:0/24:0); PC(18:0/24:1(15Z)); PC(18:0/P-16:0); PC(18:0/P-18:0); PC(18:0/P-18:1(11Z)); PC(18:0/P-18:1(9Z)); PC(18:1(11Z)/14:0); PC(18:1(11Z)/14:1(9Z)); PC(18:1(11Z)/15:0); PC(18:1(11Z)/16:0); PC(18:1(11Z)/16:1(9Z)); PC(18:1(11Z)/18:0); PC(18:1(11Z)/18:1(11Z)); PC(18:1(11Z)/18:1(9Z)); PC(18:1(11Z)/18:2(9Z,12Z)); PC(18:1(11Z)/18:3(6Z,9Z,12Z)); PC(18:1(11Z)/18:3(9Z,12Z,15Z)); PC(18:1(11Z)/18:4(6Z,9Z,12Z,15Z)); PC(18:1(11Z)/20:0); PC(18:1(11Z)/20:1(11Z)); PC(18:1(11Z)/20:2(11Z,14Z)); PC(18:1(11Z)/20:3(5Z,8Z,11Z)); PC(18:1(11Z)/20:3(8Z,11Z,14Z)); PC(18:1(11Z)/20:4(5Z,8Z,11Z,14Z)); PC(18:1(11Z)/20:4(8Z,11Z,14Z,17Z)); PC(18:1(11Z)/20:5(5Z,8Z,11Z,14Z,17Z)); PC(18:1(11Z)/22:0); PC(18:1(11Z)/22:1(13Z)); PC(18:1(11Z)/22:2(13Z,16Z)); PC(18:1(11Z)/22:4(7Z,10Z,13Z,16Z)); PC(18:1(11Z)/22:5(4Z,7Z,10Z,13Z,16Z)); PC(18:1(11Z)/22:5(7Z,10Z,13Z,16Z,19Z)); PC(18:1(11Z)/22:6(4Z,7Z,10Z,13Z,16Z,19Z)); PC(18:1(11Z)/24:0); PC(18:1(11Z)/24:1(15Z)); PC(18:1(11Z)/P-16:0); PC(18:1(11Z)/P-18:0); PC(18:1(11Z)/P-18:1(11Z)); PC(18:1(11Z)/P-18:1(9Z)); PC(18:1(9Z)/14:0); PC(18:1(9Z)/14:1(9Z)); PC(18:1(9Z)/15:0); PC(18:1(9Z)/16:0); PC(18:1(9Z)/16:1(9Z)); PC(18:1(9Z)/18:0); PC(18:1(9Z)/18:1(11Z)); PC(18:1(9Z)/18:2(9Z,12Z)); PC(18:1(9Z)/18:3(6Z,9Z,12Z)); PC(18:1(9Z)/18:3(9Z,12Z,15Z)); PC(18:1(9Z)/18:4(6Z,9Z,12Z,15Z)); PC(18:1(9Z)/20:0); PC(18:1(9Z)/20:1(11Z)); PC(18:1(9Z)/20:2(11Z,14Z)); PC(18:1(9Z)/20:3(5Z,8Z,11Z)); PC(18:1(9Z)/20:3(8Z,11Z,14Z)); PC(18:1(9Z)/20:4(5Z,8Z,11Z,14Z)); PC(18:1(9Z)/20:4(8Z,11Z,14Z,17Z)); PC(18:1(9Z)/20:5(5Z,8Z,11Z,14Z,17Z)); PC(18:1(9Z)/22:0); PC(18:1(9Z)/22:1(13Z)); PC(18:1(9Z)/22:2(13Z,16Z)); PC(18:1(9Z)/22:4(7Z,10Z,13Z,16Z)); PC(18:1(9Z)/22:5(4Z,7Z,10Z,13Z,16Z)); PC(18:1(9Z)/22:5(7Z,10Z,13Z,16Z,19Z)); PC(18:1(9Z)/22:6(4Z,7Z,10Z,13Z,16Z,19Z)); PC(18:1(9Z)/24:0); PC(18:1(9Z)/24:1(15Z)); PC(18:1(9Z)/P-16:0); PC(18:1(9Z)/P-18:0); PC(18:1(9Z)/P-18:1(11Z)); PC(18:1(9Z)/P-18:1(9Z)); PC(18:2(9Z,12Z)/14:0); PC(18:2(9Z,12Z)/14:1(9Z)); PC(18:2(9Z,12Z)/15:0); PC(18:2(9Z,12Z)/16:0); PC(18:2(9Z,12Z)/16:1(9Z)); PC(18:2(9Z,12Z)/18:0); PC(18:2(9Z,12Z)/18:1(11Z)); PC(18:2(9Z,12Z)/18:1(9Z)); PC(18:2(9Z,12Z)/18:2(9Z,12Z)); PC(18:2(9Z,12Z)/20:3(5Z,8Z,11Z)); PC(18:2(9Z,12Z)/18:3(6Z,9Z,12Z)); PC(18:2(9Z,12Z)/18:3(9Z,12Z,15Z)); PC(18:2(9Z,12Z)/18:4(6Z,9Z,12Z,15Z)); PC(18:2(9Z,12Z)/20:0); PC(18:2(9Z,12Z)/20:1(11Z)); PC(18:2(9Z,12Z)/20:2(11Z,14Z)); PC(18:2(9Z,12Z)/20:3(8Z,11Z,14Z)); PC(18:2(9Z,12Z)/20:4(5Z,8Z,11Z,14Z)); PC(18:2(9Z,12Z)/20:4(8Z,11Z,14Z,17Z)); PC(18:2(9Z,12Z)/20:5(5Z,8Z,11Z,14Z,17Z)); PC(18:2(9Z,12Z)/22:0); PC(18:2(9Z,12Z)/22:1(13Z)); PC(18:2(9Z,12Z)/22:2(13Z,16Z)); PC(18:2(9Z,12Z)/22:4(7Z,10Z,13Z,16Z)); PC(18:2(9Z,12Z)/22:5(4Z,7Z,10Z,13Z,16Z)); PC(18:2(9Z,12Z)/22:5(7Z,10Z,13Z,16Z,19Z)); PC(18:2(9Z,12Z)/22:6(4Z,7Z,10Z,13Z,16Z,19Z)); PC(18:2(9Z,12Z)/24:0); PC(18:2(9Z,12Z)/24:1(15Z)); PC(18:2(9Z,12Z)/P-16:0); PC(18:2(9Z,12Z)/P-18:0); PC(18:2(9Z,12Z)/P-18:1(11Z)); PC(18:2(9Z,12Z)/P-18:1(9Z)); PC(18:3(6Z,9Z,12Z)/14:0); PC(18:3(6Z,9Z,12Z)/14:1(9Z)); PC(18:3(6Z,9Z,12Z)/15:0); PC(18:3(6Z,9Z,12Z)/16:0); PC(18:3(6Z,9Z,12Z)/16:1(9Z)); PC(18:3(6Z,9Z,12Z)/18:0); PC(18:3(6Z,9Z,12Z)/18:1(11Z)); PC(18:3(6Z,9Z,12Z)/18:1(9Z)); PC(18:3(6Z,9Z,12Z)/18:2(9Z,12Z)); PC(18:3(6Z,9Z,12Z)/18:3(6Z,9Z,12Z)); PC(18:3(6Z,9Z,12Z)/18:3(9Z,12Z,15Z)); PC(18:3(6Z,9Z,12Z)/18:4(6Z,9Z,12Z,15Z)); PC(18:3(6Z,9Z,12Z)/20:0); PC(18:3(6Z,9Z,12Z)/20:1(11Z)); PC(18:3(6Z,9Z,12Z)/20:2(11Z,14Z)); PC(18:3(6Z,9Z,12Z)/20:3(5Z,8Z,11Z)); PC(18:3(6Z,9Z,12Z)/20:3(8Z,11Z,14Z)); PC(18:3(6Z,9Z,12Z)/20:4(5Z,8Z,11Z,14Z)); PC(18:3(6Z,9Z,12Z)/20:4(8Z,11Z,14Z,17Z)); PC(18:3(6Z,9Z,12Z)/20:5(5Z,8Z,11Z,14Z,17Z)); PC(18:3(6Z,9Z,12Z)/22:0); PC(18:3(6Z,9Z,12Z)/22:1(13Z)); PC(18:3(6Z,9Z,12Z)/22:2(13Z,16Z)); PC(18:3(6Z,9Z,12Z)/22:4(7Z,10Z,13Z,16Z)); PC(18:3(6Z,9Z,12Z)/22:5(4Z,7Z,10Z,13Z,16Z)); PC(18:3(6Z,9Z,12Z)/22:5(7Z,10Z,13Z,16Z,19Z)); PC(18:3(6Z,9Z,12Z)/22:6(4Z,7Z,10Z,13Z,16Z,19Z)); PC(18:3(6Z,9Z,12Z)/24:0); PC(18:3(6Z,9Z,12Z)/24:1(15Z)); PC(18:3(6Z,9Z,12Z)/P-16:0); PC(18:3(6Z,9Z,12Z)/P-18:0); PC(18:3(6Z,9Z,12Z)/P-18:1(11Z)); PC(18:3(6Z,9Z,12Z)/P-18:1(9Z)); PC(18:3(9Z,12Z,15Z)/14:0); PC(18:3(9Z,12Z,15Z)/14:1(9Z)); PC(18:3(9Z,12Z,15Z)/15:0); PC(18:3(9Z,12Z,15Z)/16:0); PC(18:3(9Z,12Z,15Z)/16:1(9Z)); PC(18:3(9Z,12Z,15Z)/18:0); PC(18:3(9Z,12Z,15Z)/18:1(11Z)); PC(18:3(9Z,12Z,15Z)/18:1(9Z)); PC(18:3(9Z,12Z,15Z)/18:2(9Z,12Z)); PC(18:3(9Z,12Z,15Z)/18:3(6Z,9Z,12Z)); PC(18:3(9Z,12Z,15Z)/18:3(9Z,12Z,15Z)); PC(18:3(9Z,12Z,15Z)/18:4(6Z,9Z,12Z,15Z)); PC(18:3(9Z,12Z,15Z)/20:0); PC(18:3(9Z,12Z,15Z)/20:1(11Z)); PC(18:3(9Z,12Z,15Z)/20:2(11Z,14Z)); PC(18:3(9Z,12Z,15Z)/20:3(5Z,8Z,11Z)); PC(18:3(9Z,12Z,15Z)/20:3(8Z,11Z,14Z)); PC(18:3(9Z,12Z,15Z)/20:4(5Z,8Z,11Z,14Z)); PC(18:3(9Z,12Z,15Z)/20:4(8Z,11Z,14Z,17Z)); PC(18:3(9Z,12Z,15Z)/20:5(5Z,8Z,11Z,14Z,17Z)); PC(18:3(9Z,12Z,15Z)/22:0); PC(18:3(9Z,12Z,15Z)/22:1(13Z)); PC(18:3(9Z,12Z,15Z)/22:2(13Z,16Z)); PC(18:3(9Z,12Z,15Z)/22:4(7Z,10Z,13Z,16Z)); PC(18:3(9Z,12Z,15Z)/22:5(4Z,7Z,10Z,13Z,16Z)); PC(18:3(9Z,12Z,15Z)/22:5(7Z,10Z,13Z,16Z,19Z)); PC(18:3(9Z,12Z,15Z)/22:6(4Z,7Z,10Z,13Z,16Z,19Z)); PC(18:3(9Z,12Z,15Z)/24:0); PC(18:3(9Z,12Z,15Z)/24:1(15Z)); PC(18:3(9Z,12Z,15Z)/P-16:0); PC(18:3(9Z,12Z,15Z)/P-18:0); PC(18:3(9Z,12Z,15Z)/P-18:1(11Z)); PC(18:3(9Z,12Z,15Z)/P-18:1(9Z)); PC(18:4(6Z,9Z,12Z,15Z)/14:0); PC(18:4(6Z,9Z,12Z,15Z)/14:1(9Z)); PC(18:4(6Z,9Z,12Z,15Z)/15:0); PC(18:4(6Z,9Z,12Z,15Z)/16:0); PC(18:4(6Z,9Z,12Z,15Z)/16:1(9Z)); PC(18:4(6Z,9Z,12Z,15Z)/18:0); PC(18:4(6Z,9Z,12Z,15Z)/18:1(11Z)); PC(18:4(6Z,9Z,12Z,15Z)/18:1(9Z)); PC(18:4(6Z,9Z,12Z,15Z)/18:2(9Z,12Z)); PC(18:4(6Z,9Z,12Z,15Z)/18:3(6Z,9Z,12Z)); PC(18:4(6Z,9Z,12Z,15Z)/18:3(9Z,12Z,15Z)); PC(18:4(6Z,9Z,12Z,15Z)/18:4(6Z,9Z,12Z,15Z)); PC(18:4(6Z,9Z,12Z,15Z)/20:0); PC(18:4(6Z,9Z,12Z,15Z)/20:1(11Z)); PC(18:4(6Z,9Z,12Z,15Z)/20:2(11Z,14Z)); PC(18:4(6Z,9Z,12Z,15Z)/20:3(5Z,8Z,11Z)); PC(18:4(6Z,9Z,12Z,15Z)/20:3(8Z,11Z,14Z)); PC(18:4(6Z,9Z,12Z,15Z)/20:4(5Z,8Z,11Z,14Z)); PC(18:4(6Z,9Z,12Z,15Z)/20:4(8Z,11Z,14Z,17Z)); PC(18:4(6Z,9Z,12Z,15Z)/20:5(5Z,8Z,11Z,14Z,17Z)); PC(18:4(6Z,9Z,12Z,15Z)/22:0); PC(18:4(6Z,9Z,12Z,15Z)/22:1(13Z)); PC(18:4(6Z,9Z,12Z,15Z)/22:2(13Z,16Z)); PC(18:4(6Z,9Z,12Z,15Z)/22:4(7Z,10Z,13Z,16Z)); PC(18:4(6Z,9Z,12Z,15Z)/22:5(4Z,7Z,10Z,13Z,16Z)); PC(18:4(6Z,9Z,12Z,15Z)/22:5(7Z,10Z,13Z,16Z,19Z)); PC(18:4(6Z,9Z,12Z,15Z)/22:6(4Z,7Z,10Z,13Z,16Z,19Z)); PC(18:4(6Z,9Z,12Z,15Z)/24:0); PC(18:4(6Z,9Z,12Z,15Z)/24:1(15Z)); PC(18:4(6Z,9Z,12Z,15Z)/P-16:0); PC(18:4(6Z,9Z,12Z,15Z)/P-18:0); PC(18:4(6Z,9Z,12Z,15Z)/P-18:1(11Z)); PC(18:4(6Z,9Z,12Z,15Z)/P-18:1(9Z)); PC(20:0/14:0); PC(20:0/14:1(9Z)); PC(20:0/15:0); PC(20:0/16:0); PC(20:0/16:1(9Z)); PC(20:0/18:0); PC(20:0/18:1(11Z)); PC(20:0/18:1(9Z)); PC(20:0/18:2(9Z,12Z)); PC(20:0/18:3(6Z,9Z,12Z)); PC(20:0/18:3(9Z,12Z,15Z)); PC(20:0/18:4(6Z,9Z,12Z,15Z)); PC(20:0/20:0); PC(20:0/20:1(11Z)); PC(20:0/20:2(11Z,14Z)); PC(20:0/20:3(5Z,8Z,11Z)); PC(20:0/20:3(8Z,11Z,14Z)); PC(20:0/20:4(5Z,8Z,11Z,14Z)); PC(20:0/20:4(8Z,11Z,14Z,17Z)); PC(20:0/20:5(5Z,8Z,11Z,14Z,17Z)); PC(20:0/22:0); PC(20:0/22:1(13Z)); PC(20:0/22:2(13Z,16Z)); PC(20:0/22:4(7Z,10Z,13Z,16Z)); PC(20:0/22:5(4Z,7Z,10Z,13Z,16Z)); PC(20:0/22:5(7Z,10Z,13Z,16Z,19Z)); PC(20:0/22:6(4Z,7Z,10Z,13Z,16Z,19Z)); PC(20:0/24:0); PC(20:0/24:1(15Z)); PC(20:0/P-16:0); PC(20:0/P-18:0); PC(20:0/P-18:1(11Z)); PC(20:0/P-18:1(9Z)); PC(20:1(11Z)/14:0); PC(20:1(11Z)/14:1(9Z)); PC(20:1(11Z)/15:0); PC(20:1(11Z)/16:0); PC(20:1(11Z)/16:1(9Z)); PC(20:1(11Z)/18:0); PC(20:1(11Z)/18:1(11Z)); PC(20:1(11Z)/18:1(9Z)); PC(20:1(11Z)/18:2(9Z,12Z)); PC(20:1(11Z)/18:3(6Z,9Z,12Z)); PC(20:1(11Z)/18:3(9Z,12Z,15Z)); PC(20:1(11Z)/18:4(6Z,9Z,12Z,15Z)); PC(20:1(11Z)/20:0); PC(20:1(11Z)/20:1(11Z)); PC(20:1(11Z)/20:2(11Z,14Z)); PC(20:1(11Z)/20:3(5Z,8Z,11Z)); PC(20:1(11Z)/20:3(8Z,11Z,14Z)); PC(20:1(11Z)/20:4(5Z,8Z,11Z,14Z)); PC(20:1(11Z)/20:4(8Z,11Z,14Z,17Z)); PC(20:1(11Z)/20:5(5Z,8Z,11Z,14Z,17Z)); PC(20:1(11Z)/22:0); PC(20:1(11Z)/22:1(13Z)); PC(20:1(11Z)/22:2(13Z,16Z)); PC(20:1(11Z)/22:4(7Z,10Z,13Z,16Z)); PC(20:1(11Z)/22:5(4Z,7Z,10Z,13Z,16Z)); PC(20:1(11Z)/22:5(7Z,10Z,13Z,16Z,19Z)); PC(20:1(11Z)/22:6(4Z,7Z,10Z,13Z,16Z,19Z)); PC(20:1(11Z)/24:0); PC(20:1(11Z)/24:1(15Z)); PC(20:1(11Z)/P-16:0); PC(20:1(11Z)/P-18:0); PC(20:1(11Z)/P-18:1(11Z)); PC(20:1(11Z)/P-18:1(9Z)); PC(20:2(11Z,14Z)/14:0); PC(20:2(11Z,14Z)/14:1(9Z)); PC(20:2(11Z,14Z)/15:0); PC(20:2(11Z,14Z)/16:0); PC(20:2(11Z,14Z)/16:1(9Z)); PC(20:2(11Z,14Z)/18:0); PC(20:2(11Z,14Z)/18:1(11Z)); PC(20:2(11Z,14Z)/18:1(9Z)); PC(20:2(11Z,14Z)/18:2(9Z,12Z)); PC(20:2(11Z,14Z)/18:3(6Z,9Z,12Z)); PC(20:2(11Z,14Z)/18:3(9Z,12Z,15Z)); PC(20:2(11Z,14Z)/18:4(6Z,9Z,12Z,15Z)); PC(20:2(11Z,14Z)/20:0); PC(20:2(11Z,14Z)/20:1(11Z)); PC(20:2(11Z,14Z)/20:2(11Z,14Z)); PC(20:2(11Z,14Z)/20:3(5Z,8Z,11Z)); PC(20:2(11Z,14Z)/20:3(8Z,11Z,14Z)); PC(20:2(11Z,14Z)/20:4(5Z,8Z,11Z,14Z)); PC(20:2(11Z,14Z)/20:4(8Z,11Z,14Z,17Z)); PC(20:2(11Z,14Z)/20:5(5Z,8Z,11Z,14Z,17Z)); PC(20:2(11Z,14Z)/22:0); PC(20:2(11Z,14Z)/22:1(13Z)); PC(20:2(11Z,14Z)/22:2(13Z,16Z)); PC(20:2(11Z,14Z)/22:4(7Z,10Z,13Z,16Z)); PC(20:2(11Z,14Z)/22:5(4Z,7Z,10Z,13Z,16Z)); PC(20:2(11Z,14Z)/22:5(7Z,10Z,13Z,16Z,19Z)); PC(20:2(11Z,14Z)/22:6(4Z,7Z,10Z,13Z,16Z,19Z)); PC(20:2(11Z,14Z)/24:0); PC(20:2(11Z,14Z)/24:1(15Z)); PC(20:2(11Z,14Z)/P-16:0); PC(20:2(11Z,14Z)/P-18:0); PC(20:2(11Z,14Z)/P-18:1(11Z)); PC(20:2(11Z,14Z)/P-18:1(9Z)); PC(20:3(5Z,8Z,11Z)/14:0); PC(20:3(5Z,8Z,11Z)/14:1(9Z)); PC(20:3(5Z,8Z,11Z)/15:0); PC(20:3(5Z,8Z,11Z)/16:0); PC(20:3(5Z,8Z,11Z)/16:1(9Z)); PC(20:3(5Z,8Z,11Z)/18:0); PC(20:3(5Z,8Z,11Z)/18:1(11Z)); PC(20:3(5Z,8Z,11Z)/18:1(9Z)); PC(20:3(5Z,8Z,11Z)/18:2(9Z,12Z)); PC(20:3(5Z,8Z,11Z)/18:3(6Z,9Z,12Z)); PC(20:3(5Z,8Z,11Z)/18:3(9Z,12Z,15Z)); PC(20:3(5Z,8Z,11Z)/18:4(6Z,9Z,12Z,15Z)); PC(20:3(5Z,8Z,11Z)/20:0); PC(20:3(5Z,8Z,11Z)/20:1(11Z)); PC(20:3(5Z,8Z,11Z)/20:2(11Z,14Z)); PC(20:3(5Z,8Z,11Z)/20:3(5Z,8Z,11Z)); PC(20:3(5Z,8Z,11Z)/20:3(8Z,11Z,14Z)); PC(20:3(5Z,8Z,11Z)/20:4(5Z,8Z,11Z,14Z)); PC(20:3(5Z,8Z,11Z)/20:4(8Z,11Z,14Z,17Z)); PC(20:3(5Z,8Z,11Z)/20:5(5Z,8Z,11Z,14Z,17Z)); PC(20:3(5Z,8Z,11Z)/22:0); PC(20:3(5Z,8Z,11Z)/22:1(13Z)); PC(20:3(5Z,8Z,11Z)/22:2(13Z,16Z)); PC(20:3(5Z,8Z,11Z)/22:4(7Z,10Z,13Z,16Z)); PC(20:3(5Z,8Z,11Z)/22:5(4Z,7Z,10Z,13Z,16Z)); PC(20:3(5Z,8Z,11Z)/22:5(7Z,10Z,13Z,16Z,19Z)); PC(20:3(5Z,8Z,11Z)/22:6(4Z,7Z,10Z,13Z,16Z,19Z)); PC(20:3(5Z,8Z,11Z)/24:0); PC(20:3(5Z,8Z,11Z)/24:1(15Z)); PC(20:3(5Z,8Z,11Z)/P-16:0); PC(20:3(5Z,8Z,11Z)/P-18:0); PC(20:3(5Z,8Z,11Z)/P-18:1(11Z)); PC(20:3(5Z,8Z,11Z)/P-18:1(9Z)); PC(20:3(8Z,11Z,14Z)/14:0); PC(20:3(8Z,11Z,14Z)/14:1(9Z)); PC(20:3(8Z,11Z,14Z)/15:0); PC(20:3(8Z,11Z,14Z)/16:0); PC(20:3(8Z,11Z,14Z)/16:1(9Z)); PC(20:3(8Z,11Z,14Z)/18:0); PC(20:3(8Z,11Z,14Z)/18:1(11Z)); PC(20:3(8Z,11Z,14Z)/18:1(9Z)); PC(20:3(8Z,11Z,14Z)/18:2(9Z,12Z)); PC(20:3(8Z,11Z,14Z)/18:3(6Z,9Z,12Z)); PC(20:3(8Z,11Z,14Z)/18:3(9Z,12Z,15Z)); PC(20:3(8Z,11Z,14Z)/18:4(6Z,9Z,12Z,15Z)); PC(20:3(8Z,11Z,14Z)/20:0); PC(20:3(8Z,11Z,14Z)/20:2(11Z,14Z)); PC(20:3(8Z,11Z,14Z)/20:3(5Z,8Z,11Z)); PC(20:3(8Z,11Z,14Z)/20:3(8Z,11Z,14Z)); PC(20:3(8Z,11Z,14Z)/20:4(5Z,8Z,11Z,14Z)); PC(20:3(8Z,11Z,14Z)/20:4(8Z,11Z,14Z,17Z)); PC(20:3(8Z,11Z,14Z)/20:5(5Z,8Z,11Z,14Z,17Z)); PC(20:3(8Z,11Z,14Z)/22:0); PC(20:3(8Z,11Z,14Z)/22:1(13Z)); PC(20:3(8Z,11Z,14Z)/22:2(13Z,16Z)); PC(20:3(8Z,11Z,14Z)/22:4(7Z,10Z,13Z,16Z)); PC(20:3(8Z,11Z,14Z)/22:5(4Z,7Z,10Z,13Z,16Z)); PC(20:3(8Z,11Z,14Z)/22:5(7Z,10Z,13Z,16Z,19Z)); PC(20:3(8Z,11Z,14Z)/22:6(4Z,7Z,10Z,13Z,16Z,19Z)); PC(20:3(8Z,11Z,14Z)/24:0); PC(20:3(8Z,11Z,14Z)/24:1(15Z)); PC(20:3(8Z,11Z,14Z)/P-16:0); PC(20:3(8Z,11Z,14Z)/P-18:0); PC(20:3(8Z,11Z,14Z)/P-18:1(11Z)); PC(20:3(8Z,11Z,14Z)/P-18:1(9Z)); PC(20:4(5Z,8Z,11Z,14Z)/14:0); PC(20:4(5Z,8Z,11Z,14Z)/14:1(9Z)); PC(20:4(5Z,8Z,11Z,14Z)/15:0); PC(20:4(5Z,8Z,11Z,14Z)/16:0); PC(20:4(5Z,8Z,11Z,14Z)/16:1(9Z)); PC(20:4(5Z,8Z,11Z,14Z)/18:0); PC(20:4(5Z,8Z,11Z,14Z)/18:1(11Z)); PC(20:4(5Z,8Z,11Z,14Z)/18:1(9Z)); PC(20:4(5Z,8Z,11Z,14Z)/18:2(9Z,12Z)); PC(20:4(5Z,8Z,11Z,14Z)/18:3(6Z,9Z,12Z)); PC(20:4(5Z,8Z,11Z,14Z)/18:3(9Z,12Z,15Z)); PC(20:4(5Z,8Z,11Z,14Z)/18:4(6Z,9Z,12Z,15Z)); PC(20:4(5Z,8Z,11Z,14Z)/20:0); PC(20:4(5Z,8Z,11Z,14Z)/20:1(11Z)); PC(20:4(5Z,8Z,11Z,14Z)/20:2(11Z,14Z)); PC(20:4(5Z,8Z,11Z,14Z)/20:3(5Z,8Z,11Z)); PC(20:4(5Z,8Z,11Z,14Z)/20:3(8Z,11Z,14Z)); PC(20:4(5Z,8Z,11Z,14Z)/20:4(5Z,8Z,11Z,14Z)); PC(20:4(5Z,8Z,11Z,14Z)/20:4(8Z,11Z,14Z,17Z)); PC(20:4(5Z,8Z,11Z,14Z)/20:5(5Z,8Z,11Z,14Z,17Z)); PC(20:4(5Z,8Z,11Z,14Z)/22:0); PC(20:4(5Z,8Z,11Z,14Z)/22:1(13Z)); PC(20:4(5Z,8Z,11Z,14Z)/22:2(13Z,16Z)); PC(20:4(5Z,8Z,11Z,14Z)/22:4(7Z,10Z,13Z,16Z)); PC(20:4(5Z,8Z,11Z,14Z)/22:5(4Z,7Z,10Z,13Z,16Z)); PC(20:4(5Z,8Z,11Z,14Z)/22:5(7Z,10Z,13Z,16Z,19Z)); PC(20:4(5Z,8Z,11Z,14Z)/22:6(4Z,7Z,10Z,13Z,16Z,19Z)); PC(20:4(5Z,8Z,11Z,14Z)/24:0); PC(20:4(5Z,8Z,11Z,14Z)/24:1(15Z)); PC(20:4(5Z,8Z,11Z,14Z)/P-16:0); PC(20:4(5Z,8Z,11Z,14Z)/P-18:0); PC(20:4(5Z,8Z,11Z,14Z)/P-18:1(11Z)); PC(20:4(5Z,8Z,11Z,14Z)/P-18:1(9Z)); PC(20:4(8Z,11Z,14Z,17Z)/14:0); PC(20:4(8Z,11Z,14Z,17Z)/14:1(9Z)); PC(20:4(8Z,11Z,14Z,17Z)/15:0); PC(20:4(8Z,11Z,14Z,17Z)/16:0); PC(20:4(8Z,11Z,14Z,17Z)/16:1(9Z)); PC(20:4(8Z,11Z,14Z,17Z)/18:0); PC(20:4(8Z,11Z,14Z,17Z)/18:1(11Z)); PC(20:4(8Z,11Z,14Z,17Z)/18:1(9Z)); PC(20:4(8Z,11Z,14Z,17Z)/18:2(9Z,12Z)); PC(20:4(8Z,11Z,14Z,17Z)/18:3(6Z,9Z,12Z)); PC(20:4(8Z,11Z,14Z,17Z)/18:3(9Z,12Z,15Z)); PC(20:4(8Z,11Z,14Z,17Z)/18:4(6Z,9Z,12Z,15Z)); PC(20:4(8Z,11Z,14Z,17Z)/20:0); PC(20:4(8Z,11Z,14Z,17Z)/20:1(11Z)); PC(20:4(8Z,11Z,14Z,17Z)/20:2(11Z,14Z)); PC(20:4(8Z,11Z,14Z,17Z)/20:3(5Z,8Z,11Z)); PC(20:4(8Z,11Z,14Z,17Z)/20:3(8Z,11Z,14Z)); PC(20:4(8Z,11Z,14Z,17Z)/20:4(5Z,8Z,11Z,14Z)); PC(20:4(8Z,11Z,14Z,17Z)/20:4(8Z,11Z,14Z,17Z)); PC(20:4(8Z,11Z,14Z,17Z)/20:5(5Z,8Z,11Z,14Z,17Z)); PC(20:4(8Z,11Z,14Z,17Z)/22:0); PC(20:4(8Z,11Z,14Z,17Z)/22:1(13Z)); PC(20:4(8Z,11Z,14Z,17Z)/22:2(13Z,16Z)); PC(20:4(8Z,11Z,14Z,17Z)/22:4(7Z,10Z,13Z,16Z)); PC(20:4(8Z,11Z,14Z,17Z)/22:5(4Z,7Z,10Z,13Z,16Z)); PC(20:4(8Z,11Z,14Z,17Z)/22:5(7Z,10Z,13Z,16Z,19Z)); PC(20:4(8Z,11Z,14Z,17Z)/22:6(4Z,7Z,10Z,13Z,16Z,19Z)); PC(20:4(8Z,11Z,14Z,17Z)/24:0); PC(20:4(8Z,11Z,14Z,17Z)/24:1(15Z)); PC(20:4(8Z,11Z,14Z,17Z)/P-16:0); PC(20:4(8Z,11Z,14Z,17Z)/P-18:0); PC(20:4(8Z,11Z,14Z,17Z)/P-18:1(11Z)); PC(20:4(8Z,11Z,14Z,17Z)/P-18:1(9Z)); PC(20:5(5Z,8Z,11Z,14Z,17Z)/14:0); PC(20:5(5Z,8Z,11Z,14Z,17Z)/14:1(9Z)); PC(20:5(5Z,8Z,11Z,14Z,17Z)/15:0); PC(20:5(5Z,8Z,11Z,14Z,17Z)/16:0); PC(20:5(5Z,8Z,11Z,14Z,17Z)/16:1(9Z)); PC(20:5(5Z,8Z,11Z,14Z,17Z)/18:0); PC(20:5(5Z,8Z,11Z,14Z,17Z)/18:1(11Z)); PC(20:5(5Z,8Z,11Z,14Z,17Z)/18:1(9Z)); PC(20:5(5Z,8Z,11Z,14Z,17Z)/18:2(9Z,12Z)); PC(20:5(5Z,8Z,11Z,14Z,17Z)/18:3(6Z,9Z,12Z)); PC(20:5(5Z,8Z,11Z,14Z,17Z)/18:3(9Z,12Z,15Z)); PC(20:5(5Z,8Z,11Z,14Z,17Z)/18:4(6Z,9Z,12Z,15Z)); PC(20:5(5Z,8Z,11Z,14Z,17Z)/20:0); PC(20:5(5Z,8Z,11Z,14Z,17Z)/20:1(11Z)); PC(20:5(5Z,8Z,11Z,14Z,17Z)/20:2(11Z,14Z)); PC(20:5(5Z,8Z,11Z,14Z,17Z)/20:3(5Z,8Z,11Z)); PC(20:5(5Z,8Z,11Z,14Z,17Z)/20:3(8Z,11Z,14Z)); PC(20:5(5Z,8Z,11Z,14Z,17Z)/20:4(5Z,8Z,11Z,14Z)); PC(20:5(5Z,8Z,11Z,14Z,17Z)/20:4(8Z,11Z,14Z,17Z)); PC(20:5(5Z,8Z,11Z,14Z,17Z)/20:5(5Z,8Z,11Z,14Z,17Z)); PC(20:5(5Z,8Z,11Z,14Z,17Z)/22:0); PC(20:5(5Z,8Z,11Z,14Z,17Z)/22:1(13Z)); PC(20:5(5Z,8Z,11Z,14Z,17Z)/22:2(13Z,16Z)); PC(20:5(5Z,8Z,11Z,14Z,17Z)/22:4(7Z,10Z,13Z,16Z)); PC(20:5(5Z,8Z,11Z,14Z,17Z)/22:5(4Z,7Z,10Z,13Z,16Z)); PC(20:5(5Z,8Z,11Z,14Z,17Z)/22:5(7Z,10Z,13Z,16Z,19Z)); PC(20:5(5Z,8Z,11Z,14Z,17Z)/22:6(4Z,7Z,10Z,13Z,16Z,19Z)); PC(20:5(5Z,8Z,11Z,14Z,17Z)/24:0); PC(20:5(5Z,8Z,11Z,14Z,17Z)/24:1(15Z)); PC(20:5(5Z,8Z,11Z,14Z,17Z)/P-16:0); PC(20:5(5Z,8Z,11Z,14Z,17Z)/P-18:0); PC(20:5(5Z,8Z,11Z,14Z,17Z)/P-18:1(11Z)); PC(20:5(5Z,8Z,11Z,14Z,17Z)/P-18:1(9Z)); PC(22:0/14:0); PC(22:0/14:1(9Z)); PC(22:0/15:0); PC(22:0/16:0); PC(22:0/16:1(9Z)); PC(22:0/18:0); PC(22:0/18:1(11Z)); PC(22:0/18:1(9Z)); PC(22:0/18:2(9Z,12Z)); PC(22:0/18:3(6Z,9Z,12Z)); PC(22:0/18:3(9Z,12Z,15Z)); PC(22:0/18:4(6Z,9Z,12Z,15Z)); PC(22:0/20:0); PC(22:0/20:1(11Z)); PC(22:0/20:2(11Z,14Z)); PC(22:0/20:3(5Z,8Z,11Z)); PC(22:0/20:3(8Z,11Z,14Z)); PC(22:0/20:4(5Z,8Z,11Z,14Z)); PC(22:0/20:4(8Z,11Z,14Z,17Z)); PC(22:0/20:5(5Z,8Z,11Z,14Z,17Z)); PC(22:0/22:0); PC(22:0/22:1(13Z)); PC(22:0/22:2(13Z,16Z)); PC(22:0/22:4(7Z,10Z,13Z,16Z)); PC(22:0/22:5(4Z,7Z,10Z,13Z,16Z)); PC(22:0/22:5(7Z,10Z,13Z,16Z,19Z)); PC(22:0/22:6(4Z,7Z,10Z,13Z,16Z,19Z)); PC(22:0/24:0); PC(22:0/24:1(15Z)); PC(22:0/P-16:0); PC(22:0/P-18:0); PC(22:0/P-18:1(11Z)); PC(22:0/P-18:1(9Z)); PC(22:1(13Z)/14:0); PC(22:1(13Z)/14:1(9Z)); PC(22:1(13Z)/15:0); PC(22:1(13Z)/16:0); PC(22:1(13Z)/16:1(9Z)); PC(22:1(13Z)/18:0); PC(22:1(13Z)/18:1(9Z)); PC(22:1(13Z)/18:2(9Z,12Z)); PC(22:1(13Z)/18:3(6Z,9Z,12Z)); PC(22:1(13Z)/18:3(9Z,12Z,15Z)); PC(22:1(13Z)/18:4(6Z,9Z,12Z,15Z)); PC(22:1(13Z)/20:0); PC(22:1(13Z)/20:1(11Z)); PC(22:1(13Z)/20:2(11Z,14Z)); PC(22:1(13Z)/20:3(5Z,8Z,11Z)); PC(22:1(13Z)/20:3(8Z,11Z,14Z)); PC(22:1(13Z)/20:4(5Z,8Z,11Z,14Z)); PC(22:1(13Z)/20:4(8Z,11Z,14Z,17Z)); PC(22:1(13Z)/20:5(5Z,8Z,11Z,14Z,17Z)); PC(22:1(13Z)/22:0); PC(22:1(13Z)/22:1(13Z)); PC(22:1(13Z)/22:2(13Z,16Z)); PC(22:1(13Z)/22:4(7Z,10Z,13Z,16Z)); PC(22:1(13Z)/22:5(4Z,7Z,10Z,13Z,16Z)); PC(22:1(13Z)/22:5(7Z,10Z,13Z,16Z,19Z)); PC(22:1(13Z)/22:6(4Z,7Z,10Z,13Z,16Z,19Z)); PC(22:1(13Z)/24:0)